Sphingolipid metabolism in Culturomica massiliensis (metagenomic species pangenome msp_0184)
Subsystem of Gut microbiome atlas model msp_0184, a genome-scale metabolic model of Culturomica massiliensis (metagenomic species pangenome msp_0184). It holds 10 reactions.
The model file names no subsystems; reactions are grouped by the subsystem or pathway that their identifiers have in BiGG, VMH, KEGG or MetaCyc, so a group may be only a fragment of its pathway.

1. beta-D-Galactosyl-1,4-beta-D-glucosylceramide galactohydrolase, EC 3.2.1.23
   H2O + LacCer → beta D-Galactose + Glucocerebroside  (cytosol)

2. D-Glucosyl-N-acylsphingosine glucohydrolase, EC 3.2.1.45
   H2O + Glucocerebroside → D-Glucose + Ceramide  (cytosol)

3. Acylneuraminyl hydrolase, EC 3.2.1.18
   H2O + GM4 → Neu5Ac + Cerebroside  (cytosol)

4. D-Galactosyl-N-acylsphingosine galactohydrolase, EC 3.2.1.46
   H2O + Cerebroside → Galactose + Ceramide  (cytosol)

5. D-galactosyl-N-acylsphingosine galactohydrolase, EC 3.2.1.46
   H2O + Cerebroside → Ceramide + beta D-Galactose  (cytosol)

6. N-acylsphingosine amidohydrolase, EC 3.5.1.23
   H2O + Dihydroceramide → Carboxylic acid + Sphinganine  (cytosol)

7. Phytoceramide amidohydrolase, EC 3.5.1.23
   H2O + Ceramide II → Carboxylic acid + Phytosphingosine  (cytosol)

8. Sulfatide sulfohydrolase, EC 3.1.6.1, 3.1.6.8
   H2O + Sulfatide → Sulfate + H+ + Cerebroside  (cytosol)

9. beta-D-Galactosyl-1,4-beta-D-glucosylceramide galactohydrolase, EC 3.2.1.23
   H2O + LacCer → Galactose + Glucocerebroside  (cytosol)

10. Digalactosylceramide galactohydrolase, EC 3.2.1.22
   H2O + Digalactosylceramide → Galactose + Cerebroside  (cytosol)